One subsystem of Path2Models BMID000000141228, a genome-scale metabolic model of Staphylococcus aureus (strain MSSA476): 19 reactions and 15 genes.
The model assigns no subsystems; reactions are grouped by the KEGG pathway of their KEGG reaction, so a group may be only a fragment of its pathway. Arrows are two-way because the pipeline did not curate directions.

1. pyruvate:pyruvate acetaldehydetransferase (decarboxylating), EC 2.2.1.6, 4.1.3.18
   H(+) + 2 pyruvate <-> CO(2) + 2-acetyllactate  (intracellular)
   Genes: SAS1959 or SAS2106

2. 2,3-Dihydroxy-3-methylbutanoate:NADP+ oxidoreductase (isomerizing), EC 1.1.1.86
   H(+) + 2-acetyllactate + NADPH <-> NADP(+) + 2,3-dihydroxy-3-methylbutanoate  (intracellular)
   Genes: SAS1961

3. 2,3-Dihydroxy-3-methylbutanoate hydro-lyase, EC 4.2.1.9
   2,3-dihydroxy-3-methylbutanoate <-> H2O + 3-methyl-2-oxobutanoate  (intracellular)
   Genes: SAS1958

4. L-Valine:2-oxoglutarate aminotransferase, EC 2.6.1.42, 2.6.1.6
   3-methyl-2-oxobutanoate + L-glutamate <-> L-valine zwitterion + 2-oxoglutarate  (intracellular)
   Genes: SAS0512

5. 5,10-Methylenetetrahydrofolate:3-methyl-2-oxobutanoate hydroxymethyltransferase, EC 2.1.2.11
   (6R)-5,10-methylenetetrahydrofolate + H2O + 3-methyl-2-oxobutanoate <-> (6S)-5,6,7,8-tetrahydrofolate + 2-dehydropantoate  (intracellular)
   Genes: SAS2484

6. (R)-Pantoate:NADP+ 2-oxidoreductase, EC 1.1.1.169
   H(+) + NADPH + 2-dehydropantoate <-> NADP(+) + (R)-pantoate  (intracellular)
   Genes: SAS2335 or SAS2485

7. (R)-Pantoate:beta-alanine ligase (AMP-forming), EC 6.3.2.1
   H(+) + diphosphate(3-) + AMP + (R)-pantothenate <-> beta-alanine zwitterion + ATP + (R)-pantoate  (intracellular)
   Genes: SAS2483

8. L-aspartate 1-carboxy-lyase (beta-alanine-forming), EC 4.1.1.11, 4.1.1.15
   H(+) + L-aspartate(1-) <-> CO(2) + beta-alanine zwitterion  (intracellular)
   Genes: SAS2482

9. Pantothenate amidohydrolase, EC 3.5.1.22
   H2O + (R)-pantothenate <-> beta-alanine zwitterion + (R)-pantoate  (intracellular)
   Genes: SAS2483

10. N-[(R)-4'-Phosphopantothenoyl]-L-cysteine carboxy-lyase, EC 4.1.1.36
   H(+) + N-[(R)-4-phosphonatopantothenoyl]-L-cysteinate <-> CO(2) + D-pantetheine 4'-phosphate  (intracellular)
   Genes: SAS1145

11. ATP:pantothenate 4'-phosphotransferase, EC 2.7.1.33, 2.7.1.34
   H(+) + D-pantetheine 4'-phosphate + ADP <-> pantetheine + ATP  (intracellular)
   Genes: SAS2033

12. ATP:pantetheine-4'-phosphate adenylyltransferase, EC 2.7.7.3
   H(+) + ATP + D-pantetheine 4'-phosphate <-> diphosphate(3-) + 3'-dephospho-CoA(2-)  (intracellular)
   Genes: SAS1059

13. ATP:dephospho-CoA 3'-phosphotransferase, EC 2.7.1.24
   H(+) + CoA + ADP <-> ATP + 3'-dephospho-CoA(2-)  (intracellular)
   Genes: SAS1616

14. Dephospho-CoA nucleotidohydrolase, EC 3.6.1.9
   H2O + 3'-dephospho-CoA(2-) <-> 2 H(+) + AMP + D-pantetheine 4'-phosphate  (intracellular)
   Genes: SAS1059

15. (R)-4'-Phosphopantothenate:L-cysteine ligase, EC 6.3.2.5
   H(+) + diphosphate(3-) + AMP + N-[(R)-4-phosphonatopantothenoyl]-L-cysteinate <-> ATP + (R)-4'-phosphopantothenate + L-cysteine zwitterion  (intracellular)
   Genes: SAS1145

16. (R)-4'-Phosphopantothenate:L-cysteine ligase, EC 6.3.2.5
   (R)-4'-phosphopantothenate + L-cysteine zwitterion + CTP(3-) <-> H(+) + diphosphate(3-) + CMP + N-[(R)-4-phosphonatopantothenoyl]-L-cysteinate  (intracellular)
   Genes: SAS1145

17. ATP:pantothenate 4'-phosphotransferase, EC 2.7.1.33
   H(+) + N-[(R)-4-phosphonatopantothenoyl]-L-cysteinate + ADP <-> ATP + N-[(R)-pantothenoyl]-L-cysteinate  (intracellular)
   Genes: SAS2033

18. ATP:pantothenate 4'-phosphotransferase, EC 2.7.1.33
   H(+) + (R)-4'-phosphopantothenate + ADP <-> ATP + (R)-pantothenate  (intracellular)
   Genes: SAS2033

19. CoA:apo-[acyl-carrier-protein] pantetheinephosphotransferase, EC 2.7.8.-, 2.7.8.7
   CoA + apo-[acyl-carrier protein] <-> adenosine 3',5'-bisphosphate + holo-[acyl-carrier protein]  (intracellular)
   Genes: SAS1976

Genes: SAS0512, SAS1958, SAS1959, SAS2106, SAS2483, SAS2482, SAS1616, SAS1976, SAS2033, SAS1145, SAS2335, SAS2485, SAS2484, SAS1961, SAS1059

Subsystem: Pantothenate and CoA biosynthesis